Glyoxylate and dicarboxylate metabolism in Saccharomyces cerevisiae S288C
Subsystem of The Consensus Genome-Scale Metabolic Model of Yeast (SysBioChalmers/overflow), a genome-scale metabolic model of Saccharomyces cerevisiae S288C. It holds 14 reactions and 6 genes.

- 6.33912e-06 prot_P06115 + 2 hydrogen peroxide => 2 H2O + oxygen in the cytoplasm. catalase (EC 1.11.1.6), encoded by CTT1. PMID 3536508. KEGG ID curated (PR #220)
- 5.74745e-06 prot_P15202 [cytoplasm] + 2 hydrogen peroxide [peroxisome] => 2 H2O [peroxisome] + oxygen [peroxisome]. catalase (EC 1.11.1.6), encoded by CTA1. PMID 9931255.
- 0.0128747 prot_Q08911 + formate + NAD => CO2 + NADH in the cytoplasm. formate dehydrogenase (EC 1.2.1.2), encoded by FDH1.
- 1.31332 prot_P28240 + isocitrate => glyoxylate + succinate in the cytoplasm. isocitrate lyase (EC 4.1.3.1, 4.1.3.30), encoded by ICL1.
- 1.41926e-05 prot_P53839 + glyoxylate + H+ + NADH => NAD + glycolate in the cytoplasm. Glycolate:NAD+ oxidoreductase (reversible) (EC 1.1.1.26), encoded by GOR1. added after new annotation (PR #142)
- 1.07864 prot_P53839 + NAD + glycolate => glyoxylate + H+ + NADH in the cytoplasm. Glycolate:NAD+ oxidoreductase (EC 1.1.1.26), encoded by GOR1. added after new annotation (PR #142)
- 1.1329 prot_standard + glyoxylate + oxaloacetate => 3-oxalomalate(3-) in the cytoplasm. 3-oxalomalate glyoxylate-lyase (oxaloacetate-forming) (reversible) (EC 4.1.3.13), no gene assigned. added after the Biolog update (PR #149); rhea:22032;3-oxalomalate(3-)_C Source
- 1.1329 prot_standard + 3-oxalomalate(3-) => glyoxylate + oxaloacetate in the cytoplasm. 3-oxalomalate glyoxylate-lyase (oxaloacetate-forming) (EC 4.1.3.13), no gene assigned. added after the Biolog update (PR #149); rhea:22032;3-oxalomalate(3-)_C Source
- 1.1329 prot_standard + glyoxylate + H2O + propionyl-CoA => CoA + H+ + 2-hydroxyglutarate in the cytoplasm. seed:rxn00681 (reversible), no gene assigned. metabolites observed in metabolomics data (PR #156) | model.S(400,3932) curated (PR #222) | model.S(601,3932) curated (PR #222) | model.S(610,3932) curated (PR #222)
- 1.1329 prot_standard + CoA + H+ + 2-hydroxyglutarate => glyoxylate + H2O + propionyl-CoA in the cytoplasm. seed:rxn00681, no gene assigned. metabolites observed in metabolomics data (PR #156) | model.S(400,3932) curated (PR #222) | model.S(601,3932) curated (PR #222) | model.S(610,3932) curated (PR #222)
- 1.1329 prot_standard + glyoxylate + H2O + propionyl-CoA => CoA + H+ + (2R,3S)-3-methylmalate in the cytoplasm. malate/beta-methylmalate synthase (EC 2.3.3.-), no gene assigned. metabolites observed in metabolomics data (PR #156)
- 1.1329 prot_standard + H2O + 2-phosphoglycolate => phosphate + glycolate in the cytoplasm. 2-phosphoglycolate phosphohydrolase (EC 3.1.3.18), no gene assigned. added after the Biolog update (PR #149); rhea:14369;2-phosphoglycolate_P Source
- 2.21086 prot_P38137 [cytoplasm] + ATP [peroxisome] + CoA [peroxisome] + Oxalate [peroxisome] => AMP [peroxisome] + diphosphate [peroxisome] + Oxalyl-CoA [peroxisome]. oxalate:CoA ligase (AMP-forming) (EC 6.-.-.-), encoded by PCS60. added after new annotation (PR #142)
- 2.21086 prot_P38137 [cytoplasm] + AMP [peroxisome] + diphosphate [peroxisome] + Oxalyl-CoA [peroxisome] => ATP [peroxisome] + CoA [peroxisome] + Oxalate [peroxisome]. oxalate:CoA ligase (AMP-forming) (reversible) (EC 6.-.-.-), encoded by PCS60. added after new annotation (PR #142)

Genes: CTT1, CTA1, FDH1, ICL1, PCS60, GOR1